AGORA2 Pseudomonas psychrophila HA 4, a genome-scale metabolic model of Pseudomonas psychrophila HA 4: subsystems with one or two reactions
Reactions are grouped by the subsystem they have in other AGORA2 strains.

Carbon fixation pathways in prokaryotes
1. 3-Hydroxypropionyl-CoA hydro-lyase
   3-hydroxypropanoyl-CoA(4-) <-> Water + acryloyl-CoA(4-)  (cytoplasm)
   Genes: B347_RS0112575 or B347_RS0102975 or B347_RS0112580 or B347_RS0103005 or B347_RS0105455

Phosphonate and phosphinate metabolism
1. 2 aminoethylphosphonate pyruvate transaminase, EC 2.6.1.37
   (2-Aminoethyl)phosphonate + Pyruvate -> L-alanine + Phosphonoacetaldehyde  (cytoplasm)
   Genes: B347_RS0102120

Aminobenzoate degradation
1. Acylamide aminohydrolase, EC 3.5.1.4
   Benzamide + Water -> benzoate + Ammonium  (cytoplasm)
   Genes: B347_RS0103025 or B347_RS0111305 or B347_RS0105345

Transport, extracellular
1. Benzamide diffusion extracellular to periplasm
   Benzamide [extracellular] <-> Benzamide [periplasm]

Nucleotide sugar metabolism
1. Glucose-1-Phosphate Thymidylyltransferase, EC 2.7.7.24
   dTTP + D-Glucose 1-phosphate + proton -> dTDP-glucose(2-) + Diphosphate  (cytoplasm)
   Genes: B347_RS0122995
2. DTDPglucose 4, 6-Dehydratase, EC 4.2.1.46
   dTDP-glucose(2-) -> dTDP-4-dehydro-6-deoxy-alpha-D-glucose(2-) + Water  (cytoplasm)
   Genes: B347_RS0103780

tRNA Charging
1. glutamyl-tRNA reductase, EC 1.2.1.70
   L-Glutamyl-tRNA(Glu) + proton + Nicotinamide adenine dinucleotide phosphate - reduced -> L-Glutamate 1-semialdehyde + Nicotinamide adenine dinucleotide phosphate + tRNA (Glu)  (cytoplasm)
   Genes: B347_RS0106440
2. Glutamyl-tRNA synthetase, EC 6.1.1.17
   ATP + L-glutamate + tRNA (Glu) -> AMP + L-Glutamyl-tRNA(Glu) + Diphosphate  (cytoplasm)
   Genes: B347_RS0119490

Tetrahydrobiopterin metabolism
1. GTP Cyclohydrolase I, EC 3.5.4.16
   GTP + Water -> 7,8-dihydroneopterin 3-triphosphate(4-) + Formate + proton  (cytoplasm)
   Genes: B347_RS0116840 or B347_RS0101040 or B347_RS0107570
2. Tetrahydrobiopterin-4A-Carbinolamine Dehydratase
   4a-hydroxytetrahydrobiopterin -> 6,7-dihydrobiopterin + Water  (cytoplasm)
   Genes: B347_RS0123665

Miscellaneous
1. Carboxylic Acid Dissociation, EC 4.2.1.1
   Carbon dioxide + Water <-> proton + Bicarbonate  (cytoplasm)
   Genes: B347_RS0115455 or B347_RS0113720

Biosynthesis of siderophore group nonribosomal peptides
1. isochorismatase, EC 3.3.2.1
   Water + Isochorismate -> 2,3-Dihydro-2,3-dihydroxybenzoate + Pyruvate  (cytoplasm)
   Genes: B347_RS0112665 or B347_RS0101025

Aminophosphonate metabolism
1. phosphonoacetaldehyde hydrolase, EC 3.11.1.1
   Water + Phosphonoacetaldehyde -> Acetaldehyde + hydrogenphosphate  (cytoplasm)
   Genes: B347_RS0102115

Oxidative phosphorylation
1. Inorganic Diphosphatase, EC 3.6.1.1
   Water + Diphosphate -> proton + 2 hydrogenphosphate  (cytoplasm)
   Genes: B347_RS0122845

Others
1. NADPH protein-disulfide oxidoreductase
   Nicotinamide adenine dinucleotide phosphate + Protein dithiol <-> proton + Nicotinamide adenine dinucleotide phosphate - reduced + Protein disulfide  (cytoplasm)
   Genes: B347_RS0100100 or B347_RS0105950
2. Peptide-methionine thioredoxin-disulfide S-oxidoreductase
   Water + Peptide-L-methionine + Oxidized thioredoxin <-> Peptide-L-methionine (R)-S-oxide + Reduced thioredoxin  (cytoplasm)
   Genes: B347_RS0108590

Lipoate metabolism
1. RE1944, EC 2.3.1.65
   ATP + Lipoate <-> lipoyl-AMP(1-) + Diphosphate  (cytoplasm)
   Genes: B347_RS0111510